Eubacterium_SEED_model (itsamit/BovineGut): Galactose metabolism
Organism: an organism or community that the file does not name
16 reactions and 21 genes.
The model file names no subsystems; reactions are grouped by the subsystem or pathway that their identifiers have in BiGG, VMH, KEGG or MetaCyc, so a group may be only a fragment of its pathway.

- H2O + Galactinol ⇌ Galactose + L-Inositol in the cytosol_0. 3 O alpha D Galactosyl 1D myo inositol galactohydrolase (EC 3.2.1.22), encoded by fig|6666666.1032887.peg.1023.
- H2O + Epimelibiose ⇌ Galactose + D-Mannose in the cytosol_0. Epimelibiose galactohydrolase (EC 3.2.1.22), encoded by fig|6666666.1032887.peg.1023.
- H2O + Melibiose ⇌ D-Glucose + Galactose in the cytosol_0. melibiose galactohydrolase (EC 3.2.1.22), encoded by fig|6666666.1032887.peg.2971 or fig|6666666.1032887.peg.1999 or fig|6666666.1032887.peg.1991 or fig|6666666.1032887.peg.1533 or fig|6666666.1032887.peg.3028 or fig|6666666.1032887.peg.1023.
- H2O + Galactosylglycerol ⇌ Glycerol + Galactose in the cytosol_0. Galactosylglycerol galactohydrolase (EC 3.2.1.22), encoded by fig|6666666.1032887.peg.1023.
- ATP + Galactose ⇌ ADP + H+ + D-Galactose 1-phosphate in the cytosol_0. ATP:D-galactose 1-phosphotransferase (EC 2.7.1.6), encoded by fig|6666666.1032887.peg.824.
- UTP + D-Galactose 1-phosphate ⇌ PPi + UDP-galactose in the cytosol_0. UTP alpha D galactose 1 phosphate uridylyltransferase (EC 2.7.7.10), encoded by fig|6666666.1032887.peg.823.
- UDP-glucose ⇌ UDP-galactose in the cytosol_0. UDPglucose 4-epimerase (EC 5.1.3.2), encoded by fig|6666666.1032887.peg.1353 or fig|6666666.1032887.peg.3285 or fig|6666666.1032887.peg.2795 or fig|6666666.1032887.peg.1852 or fig|6666666.1032887.peg.1370.
- UDP-galactose ⇌ UDP-D-galacto-1,4-furanose in the cytosol_0. UDP-D-galactopyranose furanomutase (EC 5.4.99.9), encoded by fig|6666666.1032887.peg.2799.
- H2O + Melibiitol ⇌ Galactose + Sorbitol in the cytosol_0. Melibiitol galactohydrolase (EC 3.2.1.22), encoded by fig|6666666.1032887.peg.1023.
- 6-Phospho-D-galactose ⇌ D-Tagatose 6-phosphate in the cytosol_0. D-Galactose 6-phosphate ketol-isomerase (EC 5.3.1.26), encoded by fig|6666666.1032887.peg.897.
- ATP + D-Tagatose 6-phosphate ⇌ ADP + H+ + D-Tagatose 1,6-biphosphate in the cytosol_0. ATP:D-tagatose-6-phosphate 1-phosphotransferase (EC 2.7.1.11, 2.7.1.144, 2.7.1.56), encoded by (unknown gene and (fig|6666666.1032887.peg.599)) or fig|6666666.1032887.peg.3004 or fig|6666666.1032887.peg.1574 or fig|6666666.1032887.peg.3911 or fig|6666666.1032887.peg.824.
- NAD + Galactitol 1-phosphate ⇌ NADH + H+ + D-Tagatose 6-phosphate in the cytosol_0. Galactitol-1-phosphate:NAD oxidoreductase (EC 1.1.1.-, 1.1.1.251), encoded by fig|6666666.1032887.peg.1817 or fig|6666666.1032887.peg.1817.
- H2O + Stachyose → Galactose + Melitose in the cytosol_0. a-galactosidase (stachyose) (EC 3.2.1.22), encoded by fig|6666666.1032887.peg.1999 or fig|6666666.1032887.peg.2971 or fig|6666666.1032887.peg.3028 or fig|6666666.1032887.peg.1533 or fig|6666666.1032887.peg.1991 or fig|6666666.1032887.peg.1023.
- H2O + Melitose → Sucrose + Galactose in the cytosol_0. Raffinose galactohydrolase (EC 3.2.1.22), encoded by fig|6666666.1032887.peg.1533 or fig|6666666.1032887.peg.3028 or fig|6666666.1032887.peg.1991 or fig|6666666.1032887.peg.1999 or fig|6666666.1032887.peg.2971 or fig|6666666.1032887.peg.1023.
- H2O + Sucrose → D-Glucose + D-Fructose in the cytosol_0. sucrose glucohydrolase (EC 3.2.1.10, 3.2.1.20, 3.2.1.48), encoded by fig|6666666.1032887.peg.2887.
- H2O + Manninotriose → Galactose + Melibiose in the cytosol_0. rxn03838 (EC 3.2.1.22), encoded by fig|6666666.1032887.peg.1533 or fig|6666666.1032887.peg.3028 or fig|6666666.1032887.peg.1991 or fig|6666666.1032887.peg.1999 or fig|6666666.1032887.peg.2971 or fig|6666666.1032887.peg.1023.